Cardiolipin Biosynthesis CL(i-12:0/a-15:0/i-18:0/i-17:0) (SMP0049994, PW050902)

Organism: Homo sapiens
Category: Disease

Summary
Cardiolipin (CL) is an important component of the inner mitochondrial membrane where it constitutes about 20% of the total lipid composition. It is essential for the optimal function of numerous enzymes that are involved in mitochondrial energy metabolism. (Wikipedia) Cardiolipin biosynthesis occurs mainly in the mitochondria, but there also exists an alternative synthesis route for CDP-diacylglycerol that takes place in the endoplasmic reticulum. This second route may supplement this pathway. All membrane-localized enzymes are coloured dark green in the image. First, dihydroxyacetone phosphate (or glycerone phosphate) from glycolysis is used by the cytosolic enzyme glycerol-3-phosphate dehydrogenase [NAD(+)] to synthesize sn-glycerol 3-phosphate. Second, the mitochondrial outer membrane enzyme glycerol-3-phosphate acyltransferase esterifies an acyl-group to the sn-1 position of sn-glycerol 3-phosphate to form 1-acyl-sn-glycerol 3-phosphate (lysophosphatidic acid or LPA). Third, the enzyme 1-acyl-sn-glycerol-3-phosphate acyltransferase converts LPA into phosphatidic acid (PA or 1,2-diacyl-sn-glycerol 3-phosphate) by esterifying an acyl-group to the sn-2 position of the glycerol backbone. PA is then transferred to the inner mitochondrial membrane to continue cardiolipin synthesis. Fourth, magnesium-dependent phosphatidate cytidylyltransferase catalyzes the conversion of PA into CDP-diacylglycerol. Fifth, CDP-diacylglycerol--glycerol-3-phosphate 3-phosphatidyltransferase synthesizes phosphatidylglycerophosphate (PGP). Sixth, phosphatidylglycerophosphatase and protein-tyrosine phosphatase dephosphorylates PGP to form phosphatidylglycerol (PG). Last, cardiolipin synthase catalyzes the synthesis of cardiolipin by transferring a phosphatidyl group from a second CDP-diacylglycerol to PG. It requires a divalent metal cation cofactor. Newly synthesized cardiolipins undergo remodeling, a process carried out by the enzyme tafazzin. A mutated tafazzin gene disrupts this post-synthetic remodeling and causes Barth syndrome (BTHS), an X-linked human disease (PMID: 16973164). BTHS patients seem to lack acyl specificity and consequently, many potential cardiolipin species can exist (PMID: 16226238).

Steps
1. NADH + Dihydroxyacetone phosphate + Hydrogen Ion => NAD + Glycerol 3-phosphate; catalysed by Glycerol-3-phosphate dehydrogenase [NAD(+)], cytoplasmic (GPD1)
2. Isododecanoyl-CoA + Glycerol 3-phosphate => Coenzyme A + LPA(i-12:0/0:0); catalysed by Glycerol-3-phosphate acyltransferase 1, mitochondrial (GPAM)
3. LPA(i-12:0/0:0) + Anteisopentadecanoyl-CoA => Coenzyme A + PA(i-12:0/a-15:0); catalysed by 1-acyl-sn-glycerol-3-phosphate acyltransferase epsilon (AGPAT5)
4. Cytidine triphosphate + PA(i-12:0/a-15:0) => CDP-DG(i-12:0/a-15:0) + Pyrophosphate; catalysed by Phosphatidate cytidylyltransferase 2 (CDS2); EC 2.7.7.41
5. CDP-DG(i-12:0/a-15:0) + Glycerol 3-phosphate => Cytidine monophosphate + PGP(i-12:0/a-15:0); catalysed by CDP-diacylglycerol--glycerol-3-phosphate 3-phosphatidyltransferase, mitochondrial (PGS1); EC 2.7.8.5
6. Water + PGP(i-12:0/a-15:0) => PG(i-12:0/a-15:0) + Phosphate; catalysed by Phosphatidylglycerophosphatase and protein-tyrosine phosphatase 1 (PTPMT1)
7. CDP-DG(i-18:0/i-17:0) + PG(i-12:0/a-15:0) => Cytidine monophosphate + CL(i-12:0/a-15:0/i-18:0/i-17:0); catalysed by Cardiolipin synthase (CRLS1)

Linked pathways
Glycolysis via Dihydroxyacetone phosphate

Proteins
Phosphatidate cytidylyltransferase 2 (CDS2, O95674); Cardiolipin synthase (CRLS1, Q9UJA2); CDP-diacylglycerol--glycerol-3-phosphate 3-phosphatidyltransferase, mitochondrial (PGS1, Q32NB8); Glycerol-3-phosphate acyltransferase 1, mitochondrial (GPAM, Q9HCL2); Glycerol-3-phosphate dehydrogenase [NAD(+)], cytoplasmic (GPD1, P21695); Phosphatidylglycerophosphatase and protein-tyrosine phosphatase 1 (PTPMT1, Q8WUK0); 1-acyl-sn-glycerol-3-phosphate acyltransferase epsilon (AGPAT5, Q9NUQ2)

Metabolites
Anteisopentadecanoyl-CoA; CDP-DG(i-12:0/a-15:0); CDP-DG(i-18:0/i-17:0); CL(i-12:0/a-15:0/i-18:0/i-17:0); Coenzyme A; Cytidine monophosphate; Cytidine triphosphate; Dihydroxyacetone phosphate; Glycerol 3-phosphate; Hydrogen Ion; Isododecanoyl-CoA; LPA(i-12:0/0:0); NAD; NADH; PA(i-12:0/a-15:0); PG(i-12:0/a-15:0); PGP(i-12:0/a-15:0); Phosphate; Pyrophosphate; Water

References
PMID 16678169, PMID 21173190, PMID 22409430, PMID 18238778, PMID 16460752, PMID 24549054, PMID 7772607, PMID 14702039, PMID 17974005